Reactions with no subsystem in Yarrowia lipolytica (part 1 of 3)
Subsystem of v4.1.2 (Halion1/dFBA-Y.lipo), a genome-scale metabolic model of Yarrowia lipolytica. It holds 669 reactions and 183 genes.

reaction | equation | compartment | EC | gene rule | PMID
1,6-beta-glucan synthase | UDP-D-glucose [cytoplasm] → (1-6)-beta-D-glucan [cell envelope] + H+ [cytoplasm] + UDP [cytoplasm] | several | - | YALI0C14190g | 8321211
1-acyl-sn-gylcerol-3-phosphate acyltransferase | acyl-CoA + 1-acyl-sn-glycerol 3-phosphate → CoA + phosphatidate | endoplasmic reticulum membrane | 2.3.1.51 | YALI0E18964g or YALI0F19514g | -
1-acyl-sn-gylcerol-3-phosphate acyltransferase | acyl-CoA + 1-acyl-sn-glycerol 3-phosphate → CoA + phosphatidate | lipid particle | 2.3.1.51 | YALI0E18964g or YALI0F10010g or YALI0D17534g | -
4-aminobenzoate synthase | 4-amino-4-deoxychorismate → 4-aminobenzoate + H+ + pyruvate | cytoplasm | 4.1.3.38 | YALI0D16269g | -
4-aminobenzoate transport | 4-aminobenzoate [cytoplasm] ⇌ 4-aminobenzoate [extracellular] | several | - | - | -
4-aminobenzoate transport | 4-aminobenzoate [cytoplasm] ⇌ 4-aminobenzoate [mitochondrion] | several | - | - | -
pyruvate transport | H+ [extracellular] + pyruvate [extracellular] ⇌ H+ [cytoplasm] + pyruvate [cytoplasm] | several | - | YALI0C15488g or YALI0C21406g or YALI0D20108g or YALI0D24607g or YALI0E32901g | -
pyruvate transport | H+ [cytoplasm] + pyruvate [cytoplasm] → H+ [mitochondrion] + pyruvate [mitochondrion] | several | - | YALI0F00264g and YALI0C03223g | 22628558
4PP-IP5 depyrophosphorylation to IP6 | 4-diphospho-1D-myo-inositol pentakisphosphate + H2O ⇌ 2 H+ + myo-inositol hexakisphosphate + phosphate | cytoplasm | 2.7.4.21, 2.7.4.24, 3.6.1.52, 3.6.1.60 | YALI0A04675g or YALI0B13464g | 17412958
6PP-IP5 depyrophosphorylation to IP6 | 6-diphospho-1D-myo-inositol pentakisphosphate + H2O ⇌ 2 H+ + myo-inositol hexakisphosphate + phosphate | cytoplasm | 2.7.4.21, 2.7.4.24, 3.6.1.52, 3.6.1.60 | YALI0A04675g or YALI0B13464g | 17412958
inositol hexakisphosphate transport | myo-inositol hexakisphosphate [cytoplasm] ⇌ myo-inositol hexakisphosphate [nucleus] | several | - | - | -
5-diphosphoinositol-1,2,3,4,6-pentakisphosphate diphosphohydrolase | 5-diphospho-1D-myo-inositol pentakisphosphate + H2O → 2 H+ + myo-inositol hexakisphosphate + phosphate | cytoplasm | 3.6.1.52, 3.6.1.60 | YALI0A04675g | 10419486
5-methylthioribose-1-phosphate isomerase | S-methyl-5-thio-alpha-D-ribose 1-phosphate ⇌ S-methyl-5-thio-D-ribulose 1-phosphate | cytoplasm | - | YALI0A16698g | 14506228
5-methylthio-5-deoxy-D-ribulose 1-phosphate dehydratase | S-methyl-5-thio-D-ribulose 1-phosphate → 5-(methylsulfanyl)-2,3-dioxopentyl phosphate + H2O | cytoplasm | - | YALI0C20427g | 14506228
5PP-IP5 pyrophosphorylation to 4,5-PP2-IP4 | 5-diphospho-1D-myo-inositol pentakisphosphate + 2 H+ + phosphate ⇌ 4,5-bis(diphospho)-1D-myo-inositol tetrakisphosphate + H2O | cytoplasm | 2.7.4.21, 2.7.4.24 | YALI0B13464g | 17412958
5PP-IP5 pyrophosphorylation to 5,6-PP2-IP4 | 5-diphospho-1D-myo-inositol pentakisphosphate + 2 H+ + phosphate ⇌ 5,6-bis(diphospho)-1D-myo-inositol tetrakisphosphate + H2O | cytoplasm | 2.7.4.21, 2.7.4.24 | YALI0B13464g | 17412958
diphosphoinositol-1,3,4,6-tetrakisphosphate diphosphohydrolase | 5,6-bis(diphospho)-1D-myo-inositol tetrakisphosphate + 3 H2O → 6 H+ + myo-inositol 1,3,4,5,6-pentakisphosphate + 3 phosphate | cytoplasm | 3.6.1.52, 3.6.1.60 | YALI0A04675g | 10419486
1D-myo-inositol 1,3,4,5,6-pentakisphosphate diffusion | myo-inositol 1,3,4,5,6-pentakisphosphate [cytoplasm] ⇌ myo-inositol 1,3,4,5,6-pentakisphosphate [nucleus] | several | - | - | -
ADP-ribose 2,3-cyclic phosphodiesterase | 2',3'-cyclic AMP + H+ + H2O → adenosine 2'-phosphate | cytoplasm | 3.1.4.37 | YALI0A20295g | 10734185
dihydroneopterin monophosphate dephosphorylase | H2O + 7,8-dihydroneopterin 3'-phosphate → 7,8-dihydroneopterin + phosphate | cytoplasm | 3.6.-.- | YALI0E33495g | -
dhnpt transport | 7,8-dihydroneopterin [cytoplasm] ⇌ 7,8-dihydroneopterin [mitochondrion] | several | - | - | -
ethyl acetate-hydrolyzing esterase | ethyl acetate + H2O → acetate + ethanol + H+ | cytoplasm | 3.1.-.- | YALI0B07227g | 10855721
acetate transport | acetate [cytoplasm] ⇌ acetate [extracellular] | several | - | YALI0C23298g or YALI0C23617g or YALI0E12837g or YALI0E27291g or YALI0F13145g or YALI0F16225g | 14968426
acetate transport | acetate [cytoplasm] ⇌ acetate [nucleus] | several | - | - | -
ethanol transport | ethanol [cytoplasm] ⇌ ethanol [extracellular] | several | - | - | -
ethanol transport, mitochondrial | ethanol [cytoplasm] ⇌ ethanol [mitochondrion] | several | - | - | -
glutathione peroxidase, mitochondria | 2 glutathione + hydrogen peroxide ⇌ glutathione disulfide + 2 H2O | mitochondrion | - | YALI0F21219g | 12138088
heme O monooxygenase | heme o + NADH + oxygen → H2O + heme a + NAD | mitochondrion | 1.18.1.6 | YALI0B14839g and YALI0B02222g | 11788607
heme a transport | heme a [mitochondrion] ⇌ heme a [cytoplasm] | several | - | - | -
hydrogen peroxide reductase (thioredoxin) | hydrogen peroxide + TRX1 → 2 H2O + TRX1 disulphide | cytoplasm | 1.11.1.15 | YALI0E31647g and YALI0B15125g | 15210711
oxidized thioredoxin transport | TRX1 disulphide [cytoplasm] ⇌ TRX1 disulphide [peroxisome] | several | - | - | -
hydrogen peroxide reductase (thioredoxin) | hydrogen peroxide + TRX1 → 2 H2O + TRX1 disulphide | mitochondrion | 1.11.1.15 | YALI0F08195g and YALI0F01496g | 10821871
isoamyl acetate-hydrolyzing esterase | H2O + isoamyl acetate → acetate + H+ + isoamylol | cytoplasm | 3.1.-.- | YALI0B07227g | 10855721
isoamyl alcohol transport | isoamylol [cytoplasm] ⇌ isoamylol [extracellular] | several | - | - | -
isoamyl alcohol transport | isoamylol [cytoplasm] ⇌ isoamylol [mitochondrion] | several | - | - | -
isobutyl acetate-hydrolyzing esterase | H2O + isobutyl acetate → acetate + H+ + isobutanol | cytoplasm | 3.1.-.- | YALI0B07227g | 10855721
isobutyl alcohol transport | isobutanol [cytoplasm] ⇌ isobutanol [extracellular] | several | - | - | -
isobutyl alcohol transport | isobutanol [cytoplasm] ⇌ isobutanol [mitochondrion] | several | - | - | -
leukotriene A4 hydrolase | H2O + leukotriene A4 ⇌ (5S,6S)-di-HETE | cytoplasm | 3.3.2.6 | YALI0F00396g | 11601994
leukotriene A4 hydrolase | H2O + leukotriene A4 ⇌ (5S,6S)-di-HETE | nucleus | 3.3.2.6 | YALI0F00396g | 11601994
leukotriene A4 hydrolase | H2O + leukotriene A4 ⇌ Delta(6)-trans,Delta(8)-cis-leukotriene B4 | cytoplasm | 3.3.2.6 | YALI0F00396g | 11601994
leukotriene A4 hydrolase | H2O + leukotriene A4 ⇌ Delta(6)-trans,Delta(8)-cis-leukotriene B4 | nucleus | 3.3.2.6 | YALI0F00396g | 11601994
leukotriene A4 hydrolase | H2O + leukotriene A4 ⇌ leukotriene B4 | cytoplasm | 3.3.2.6 | YALI0F00396g | 11601994
leukotriene A4 hydrolase | H2O + leukotriene A4 ⇌ leukotriene B4 | nucleus | 3.3.2.6 | YALI0F00396g | 11601994
NADH dehydrogenase, cytosolic/mitochondrial | H+ [cytoplasm] + NADH [cytoplasm] + ubiquinone-6 [mitochondrion] → NAD [cytoplasm] + ubiquinol-6 [mitochondrion] | several | 1.6.5.9 | YALI0F25135g | 9733747
NADH:ubiquinone oxidoreductase | H+ + NADH + ubiquinone-6 → NAD + ubiquinol-6 | mitochondrion | 1.6.5.9 | YALI0F25135g | -
nucleoside diphosphatase | H2O + UDP → H+ + phosphate + UMP | Golgi | 3.6.1.42 | YALI0C17941g | -
nucleoside-diphosphatase (GDP), Golgi | GDP + H2O → GMP + H+ + phosphate | Golgi | 3.6.1.42 | YALI0C17941g | -
GDP-mannose antiport | GDP-alpha-D-mannose [cytoplasm] + GMP [Golgi] → GDP-alpha-D-mannose [Golgi] + GMP [cytoplasm] | several | - | YALI0F21791g | 9395539
GDP-alpha-D-mannose transport | GDP-alpha-D-mannose [cytoplasm] ⇌ GDP-alpha-D-mannose [Golgi] | several | - | - | -
5'-nucleotidase (GMP) | GMP + H2O → guanosine + phosphate | cytoplasm | - | YALI0F26785g | 23670538
guanosine transport | guanosine [cytoplasm] → guanosine [mitochondrion] | several | - | - | -
taurcholate via ABC system | ATP [cytoplasm] + H2O [cytoplasm] + taurocholic acid [cytoplasm] → ADP [cytoplasm] + H+ [cytoplasm] + phosphate [cytoplasm] + taurocholic acid [vacuole] | several | - | YALI0E14234g | 9182565
thioredoxin | hydrogen peroxide + TRX1 → 2 H2O + TRX1 disulphide | nucleus | 1.11.1.15 | YALI0E31647g and YALI0E19448g | 12730197
(R)-mevalonate transport | (R)-mevalonate [extracellular] ⇌ (R)-mevalonate [cytoplasm] | several | - | - | 15215118
3-hexaprenyl-4,5-dihydroxybenzoate transport | 3-hexaprenyl-4,5-dihydroxybenzoic acid [cytoplasm] ⇌ 3-hexaprenyl-4,5-dihydroxybenzoic acid [mitochondrion] | several | - | - | 11583838
4-aminobutyrate transport | gamma-aminobutyrate [extracellular] + H+ [extracellular] → gamma-aminobutyrate [cytoplasm] + H+ [cytoplasm] | several | - | YALI0A03135g or YALI0A07579g or YALI0A19558g or YALI0B09537g or YALI0D00495g or YALI0D15422g or YALI0D17688g or YALI0E07205g or YALI0F01078g | -
4-aminobutyrate transport | gamma-aminobutyrate [cytoplasm] ⇌ gamma-aminobutyrate [mitochondrion] | several | - | - | -
5-aminolevulinate transport | 5-aminolevulinate [extracellular] + H+ [extracellular] → 5-aminolevulinate [cytoplasm] + H+ [cytoplasm] | several | - | YALI0A03135g or YALI0A07579g or YALI0A19558g or YALI0D00495g or YALI0D17688g or YALI0E07205g or YALI0F01078g | -
5-aminolevulinate transport | 5-aminolevulinate [cytoplasm] ⇌ 5-aminolevulinate [mitochondrion] | several | - | - | -
5-formyltetrahydrofolic acid transport | 5-formyltetrahydrofolic acid [extracellular] ⇌ 5-formyltetrahydrofolic acid [cytoplasm] | several | - | - | 8573145
8-Amino-7-oxononanoate transport | H+ [extracellular] + 8-amino-7-oxononanoate [extracellular] ⇌ H+ [cytoplasm] + 8-amino-7-oxononanoate [cytoplasm] | several | - | YALI0F01078g or YALI0A19558g or YALI0E07205g or YALI0D17688g or YALI0A03135g or YALI0D00495g or YALI0E18139g or YALI0A07579g | 10333520
acetic ester transport | ethyl acetate [cytoplasm] → ethyl acetate [extracellular] | several | - | - | 10653746
adenine transport | adenine [extracellular] + H+ [extracellular] → adenine [cytoplasm] + H+ [cytoplasm] | several | - | YALI0D07392g or YALI0F30569g | -
adenine transport | adenine [cytoplasm] ⇌ adenine [mitochondrion] | several | - | - | -
adenosine transport | adenosine [extracellular] + H+ [extracellular] → adenosine [cytoplasm] + H+ [cytoplasm] | several | - | YALI0C23342g | 10827169
ADP/ATP transporter | ADP [cytoplasm] + ATP [mitochondrion] ⇌ ADP [mitochondrion] + ATP [cytoplasm] | several | - | YALI0A10659g or YALI0D08228g or YALI0F19712g | 22672422, 7003152, 14998997
ADP/ATP transporter | ADP [peroxisome] + ATP [cytoplasm] + H+ [peroxisome] → ADP [cytoplasm] + ATP [peroxisome] + H+ [cytoplasm] | several | - | YALI0E03058g | -
allantoate uniport | allantoate [extracellular] → allantoate [cytoplasm] | several | - | YALI0C13574g or YALI0C16907g or YALI0D05819g or YALI0D13970g or YALI0F16423g | -
allantoin uniport | allantoin [extracellular] → allantoin [cytoplasm] | several | - | YALI0D05621g | -
ammonia transport | ammonium [extracellular] ⇌ ammonium [cytoplasm] | several | - | YALI0E27203g or YALI0F12925g or YALI0F16896g | 12966084
AMP/ATP transporter | AMP [peroxisome] + ATP [cytoplasm] + H+ [peroxisome] → AMP [cytoplasm] + ATP [peroxisome] + H+ [cytoplasm] | several | - | YALI0E03058g | -
biotin uptake | H+ [extracellular] + biotin [extracellular] → biotin [cytoplasm] + H+ [cytoplasm] | several | - | YALI0C00627g or YALI0C17281g or YALI0C17303g | -
choline transport | choline [extracellular] + H+ [extracellular] → choline [cytoplasm] + H+ [cytoplasm] | several | - | YALI0A18183g | -
choline transport | choline [cell envelope] ⇌ choline [cytoplasm] | several | - | - | -
coenzyme A transport | CoA [cytoplasm] → CoA [mitochondrion] | several | - | YALI0F15433g | 11158296
CTP transport | CMP [mitochondrion] + CTP [cytoplasm] + H+ [cytoplasm] → CMP [cytoplasm] + CTP [mitochondrion] + H+ [mitochondrion] | several | - | YALI0F05500g | 16844075
CTP transport, mitochondrion-mitochondrial membrane | CTP [mitochondrion] ⇌ CTP [mitochondrial membrane] | several | - | - | -
CTP/CMP antiport | CMP [mitochondrion] + CTP [cytoplasm] + 2 H+ [cytoplasm] → CMP [cytoplasm] + CTP [mitochondrion] + 2 H+ [mitochondrion] | several | - | YALI0F05500g | 16194150
cytidine transport | cytidine [extracellular] + H+ [extracellular] → cytidine [cytoplasm] + H+ [cytoplasm] | several | - | YALI0C23342g | 10827170
cytosine transport | cytosine [extracellular] + H+ [extracellular] → cytosine [cytoplasm] + H+ [cytoplasm] | several | - | YALI0D07392g or YALI0F30569g | -
D-lactate transport | (R)-lactate [extracellular] + H+ [extracellular] ⇌ (R)-lactate [cytoplasm] + H+ [cytoplasm] | several | - | YALI0C15488g or YALI0C21406g or YALI0D20108g or YALI0D24607g or YALI0E32901g | -
D-lactate transport | (R)-lactate [cytoplasm] + H+ [cytoplasm] → (R)-lactate [mitochondrion] + H+ [mitochondrion] | several | - | - | 14871487
episterol transport | episterol [extracellular] ⇌ episterol [cytoplasm] | several | - | YALI0E14729g or YALI0F17996g or YALI0D25828g or YALI0B02544g or YALI0C20265g or YALI0B12980g | 12077145
episterol transport, cytoplasm-ER membrane | episterol [cytoplasm] ⇌ episterol [endoplasmic reticulum membrane] | several | - | - | -
episterol transport, ER membrane-lipid particle | episterol [endoplasmic reticulum membrane] ⇌ episterol [lipid particle] | several | - | - | -
ergosterol transport | ergosterol [extracellular] ⇌ ergosterol [cytoplasm] | several | - | YALI0E14729g or YALI0F17996g or YALI0D25828g or YALI0B02544g or YALI0C20265g or YALI0B12980g | 12077145
UDP-glucose:ergosterol glucosyltransferase | ergosterol + UDP-D-glucose → ergosterol 3-beta-D-glucoside + H+ + UDP | cytoplasm | 2.4.1.173 | YALI0D18403g | 10224056
ergosterol transport | ergosterol [endoplasmic reticulum] ⇌ ergosterol [cytoplasm] | several | - | - | -
ergosterol transport | ergosterol [cytoplasm] ⇌ ergosterol [lipid particle] | several | - | - | -
ergosterol transport | ergosterol [cytoplasm] ⇌ ergosterol [cell envelope] | several | - | - | -
ergosterol transport, cytoplasm-ER membrane | ergosterol [cytoplasm] ⇌ ergosterol [endoplasmic reticulum membrane] | several | - | - | -
ergosterol transport, ER-ER membrane | ergosterol [endoplasmic reticulum] ⇌ ergosterol [endoplasmic reticulum membrane] | several | - | - | -
ethanolamine transport | ethanolamine [extracellular] ⇌ ethanolamine [cytoplasm] | several | - | - | 15201274
fadH2 transport | FADH2 [mitochondrion] → FADH2 [cytoplasm] | several | - | YALI0A16863g | 8631763
fecosterol transport | fecosterol [extracellular] ⇌ fecosterol [cytoplasm] | several | - | YALI0B02544g or YALI0F17996g or YALI0B12980g or YALI0C20265g or YALI0E14729g | 12077145
fecosterol transport, cytoplasm-ER membrane | fecosterol [cytoplasm] ⇌ fecosterol [endoplasmic reticulum membrane] | several | - | - | -
fecosterol transport, ER membrane-lipid particle | fecosterol [endoplasmic reticulum membrane] ⇌ fecosterol [lipid particle] | several | - | - | -
folic acid transport | folate [extracellular] ⇌ folate [cytoplasm] | several | - | - | 15215118
glutathione transport | glutathione [extracellular] → glutathione [cytoplasm] | several | - | YALI0C22616g | 10788431
reduced glutathione via ABC system | ATP [cytoplasm] + glutathione [cytoplasm] + H2O [cytoplasm] → ADP [cytoplasm] + glutathione [vacuole] + H+ [cytoplasm] + phosphate [cytoplasm] | several | - | YALI0E25069g or YALI0F12089g | 9729482
glutathione transport | glutathione [cytoplasm] ⇌ glutathione [vacuole] | several | - | YALI0E25069g or YALI0F12089g | 10790694
glycero-3-phospho-1-inositol transport | 1-(sn-glycero-3-phospho)-1D-myo-inositol [extracellular] ⇌ 1-(sn-glycero-3-phospho)-1D-myo-inositol [cytoplasm] | several | - | YALI0D08382g | 15145930
1-(sn-glycero-3-phospho)-1D-myo-inositol transport, cell envelope-cytoplasm | 1-(sn-glycero-3-phospho)-1D-myo-inositol [cell envelope] ⇌ 1-(sn-glycero-3-phospho)-1D-myo-inositol [cytoplasm] | several | - | - | -
glycero-3-phosphocholine transport | sn-glycero-3-phosphocholine [extracellular] ⇌ sn-glycero-3-phosphocholine [cytoplasm] | several | - | YALI0D08382g | 15145930
sn-glycero-3-phosphocholine transport, ER membrane-cytoplasm | sn-glycero-3-phosphocholine [endoplasmic reticulum membrane] ⇌ sn-glycero-3-phosphocholine [cytoplasm] | several | - | - | -
sn-glycero-3-phosphocholine transport, cell envelope-cytoplasm | sn-glycero-3-phosphocholine [cell envelope] ⇌ sn-glycero-3-phosphocholine [cytoplasm] | several | - | - | -
glycine transport | H+ [extracellular] + L-glycine [extracellular] ⇌ H+ [cytoplasm] + L-glycine [cytoplasm] | several | - | YALI0B09537g or YALI0B16522g or YALI0B19492g or YALI0B19800g or YALI0C00451g or YALI0C09889g or YALI0C17237g or YALI0D15422g or YALI0E10219g or YALI0F19866g | 9573211
glycine transport | L-glycine [cytoplasm] ⇌ L-glycine [mitochondrion] | several | - | - | -
glycogen vacuolar 'transport' via autophagy | glycogen [cytoplasm] → glycogen [vacuole] | several | - | - | 11486014
GTP/GDP translocase | GDP [mitochondrion] + GTP [cytoplasm] + H+ [cytoplasm] → GDP [cytoplasm] + GTP [mitochondrion] + H+ [mitochondrion] | several | - | YALI0C14498g | 14998997
guanine transport | guanine [extracellular] + H+ [extracellular] ⇌ guanine [cytoplasm] + H+ [cytoplasm] | several | - | YALI0D07392g or YALI0F30569g | -
guanine transport | guanine [cytoplasm] ⇌ guanine [mitochondrion] | several | - | - | -
inositol transport | H+ [extracellular] + myo-inositol [extracellular] → H+ [cytoplasm] + myo-inositol [cytoplasm] | several | - | YALI0F23903g | -
myo-inositol transport, cytoplasm-ER membrane | myo-inositol [cytoplasm] ⇌ myo-inositol [endoplasmic reticulum membrane] | several | - | - | -
iron (II) transport | iron [cytoplasm] → iron [mitochondrion] | several | - | - | 9660806
isoamyl acetate transport | isoamyl acetate [cytoplasm] → isoamyl acetate [extracellular] | several | - | - | 10653746
isobutyl acetate transport | isobutyl acetate [cytoplasm] → isobutyl acetate [extracellular] | several | - | - | 10653746
isopentenyl diphosphate transport | isopentenyl diphosphate [cytoplasm] ⇌ isopentenyl diphosphate [mitochondrion] | several | - | - | 11583838
L-alanine transport | H+ [extracellular] + L-alanine [extracellular] ⇌ H+ [cytoplasm] + L-alanine [cytoplasm] | several | - | YALI0B09537g or YALI0B16522g or YALI0B19492g or YALI0B19800g or YALI0C00451g or YALI0C09889g or YALI0C17237g or YALI0D15422g or YALI0E10219g or YALI0F19866g | 7495881, 9489675
L-arganine transport | H+ [extracellular] + L-arginine [extracellular] ⇌ H+ [cytoplasm] + L-arginine [cytoplasm] | several | - | YALI0B16522g or YALI0B19338g or YALI0B19492g or YALI0B19800g or YALI0C00451g or YALI0C09889g or YALI0C17237g or YALI0E10219g or YALI0F19866g | -
arginine transport | H+ [cytoplasm] + L-arginine [cytoplasm] → H+ [mitochondrion] + L-arginine [mitochondrion] | several | - | - | 9874237
L-asparagine transport | H+ [extracellular] + L-asparagine [extracellular] ⇌ H+ [cytoplasm] + L-asparagine [cytoplasm] | several | - | YALI0B16522g or YALI0B19492g or YALI0B19800g or YALI0C00451g or YALI0C09889g or YALI0C17237g or YALI0D15422g or YALI0E10219g or YALI0F19866g | 8660458
L-asparagine transport | H+ [vacuole] + L-asparagine [cytoplasm] → H+ [cytoplasm] + L-asparagine [vacuole] | several | - | YALI0F30063g | 11274162
asparagine transport | L-asparagine [cytoplasm] → L-asparagine [mitochondrion] | several | - | - | -
L-aspartate transport | H+ [vacuole] + L-aspartate [vacuole] → H+ [cytoplasm] + L-aspartate [cytoplasm] | several | - | YALI0D11836g | 11274162
L-aspartate transport | H+ [extracellular] + L-aspartate [extracellular] ⇌ H+ [cytoplasm] + L-aspartate [cytoplasm] | several | - | YALI0B16522g or YALI0B19492g or YALI0B19800g or YALI0C00451g or YALI0C09889g or YALI0C17237g or YALI0D15422g or YALI0E10219g or YALI0E20713g or YALI0F19866g | -
aspartate-glutamate transporter | L-aspartate [cytoplasm] + L-glutamate [peroxisome] ⇌ L-glutamate [cytoplasm] + L-aspartate [peroxisome] | several | - | - | -
aspartate-glutamate transporter | L-aspartate [mitochondrion] + L-glutamate [cytoplasm] → L-aspartate [cytoplasm] + L-glutamate [mitochondrion] | several | - | YALI0D26147g | 14622413
L-glutamate transport | L-glutamate [cytoplasm] → L-glutamate [mitochondrion] | several | - | YALI0D26147g | 14622413
L-glutamate transport | H+ [extracellular] + L-glutamate [extracellular] ⇌ H+ [cytoplasm] + L-glutamate [cytoplasm] | several | - | YALI0B16522g or YALI0B19492g or YALI0B19800g or YALI0C00451g or YALI0C09889g or YALI0C17237g or YALI0D15422g or YALI0E10219g or YALI0E20713g or YALI0F19866g | -
L-glutamate transport | L-glutamate [cytoplasm] ⇌ L-glutamate [nucleus] | several | - | - | -
L-carnitine transport | (R)-carnitine [extracellular] ⇌ (R)-carnitine [cytoplasm] | several | - | YALI0C07678g | -
carnitine transport | (R)-carnitine [cytoplasm] → (R)-carnitine [peroxisome] | several | - | - | -
carnitine-acetylcarnitine carrier | (R)-carnitine [cytoplasm] + O-acetylcarnitine [peroxisome] → (R)-carnitine [peroxisome] + O-acetylcarnitine [cytoplasm] | several | - | - | -
carnithine-acetylcarnithine carrier | (R)-carnitine [mitochondrion] + O-acetylcarnitine [cytoplasm] → (R)-carnitine [cytoplasm] + O-acetylcarnitine [mitochondrion] | several | - | YALI0C02431g | -
O-acetylcarnintine transport into mitochondria | O-acetylcarnitine [cytoplasm] → O-acetylcarnitine [mitochondrion] | several | - | - | -
L-cystine transport | H+ [extracellular] + L-cysteine [extracellular] ⇌ H+ [cytoplasm] + L-cysteine [cytoplasm] | several | - | YALI0B16522g or YALI0B19492g or YALI0B19800g or YALI0C09889g or YALI0C17237g or YALI0E10219g or YALI0F19866g | 9573211
L-glutamate transport | H+ [vacuole] + L-glutamate [vacuole] → H+ [cytoplasm] + L-glutamate [cytoplasm] | several | - | YALI0D11836g | 11274162
L-glutamine transport | H+ [extracellular] + L-glutamine [extracellular] ⇌ H+ [cytoplasm] + L-glutamine [cytoplasm] | several | - | YALI0B16522g or YALI0B19492g or YALI0B19800g or YALI0C00451g or YALI0C09889g or YALI0C17237g or YALI0D15422g or YALI0E10219g or YALI0F19866g | -
L-glutamine transport | H+ [vacuole] + L-glutamine [cytoplasm] → H+ [cytoplasm] + L-glutamine [vacuole] | several | - | YALI0F30063g | 11274162
L-glutamine transport | L-glutamine [cytoplasm] ⇌ L-glutamine [nucleus] | several | - | - | -
L-histidine transport | H+ [extracellular] + L-histidine [extracellular] ⇌ H+ [cytoplasm] + L-histidine [cytoplasm] | several | - | YALI0B16522g or YALI0B19492g or YALI0B19800g or YALI0C09889g or YALI0C17237g or YALI0E10219g or YALI0F19866g | -
hnRNP arginine N-methyltransferase | L-histidine + S-adenosyl-L-methionine → H+ + N(pros)-methyl-L-histidine + S-adenosyl-L-homocysteine | cytoplasm | 2.1.1.- | YALI0E18282g | 8647869
S-adenosyl-L-homocysteine transport | S-adenosyl-L-homocysteine [cytoplasm] ⇌ S-adenosyl-L-homocysteine [mitochondrion] | several | - | - | -
S-adenosyl-L-homocysteine transport, cytoplasm-ER membrane | S-adenosyl-L-homocysteine [cytoplasm] ⇌ S-adenosyl-L-homocysteine [endoplasmic reticulum membrane] | several | - | - | -
L-histidine transport, mitochondrial | L-histidine [cytoplasm] → L-histidine [mitochondrion] | several | - | - | -
L-isoleucine transport | H+ [extracellular] + L-isoleucine [extracellular] ⇌ H+ [cytoplasm] + L-isoleucine [cytoplasm] | several | - | YALI0B16522g or YALI0B19492g or YALI0B19800g or YALI0C09889g or YALI0C17237g or YALI0E10219g or YALI0F19866g | -
L-isoleucine transport | H+ [vacuole] + L-isoleucine [cytoplasm] → H+ [cytoplasm] + L-isoleucine [vacuole] | several | - | YALI0F30063g | 11274162
L-lactate transport | (S)-lactate [extracellular] + H+ [extracellular] → (S)-lactate [cytoplasm] + H+ [cytoplasm] | several | - | YALI0C15488g or YALI0C21406g or YALI0D20108g or YALI0D24607g or YALI0E32901g | 10198029
L-lactate transport | (S)-lactate [cytoplasm] ⇌ (S)-lactate [mitochondrion] | several | - | YALI0C15488g or YALI0C21406g or YALI0D20108g or YALI0D24607g or YALI0E32901g | 17761666
L-leucine transport | H+ [extracellular] + L-leucine [extracellular] ⇌ H+ [cytoplasm] + L-leucine [cytoplasm] | several | - | YALI0B16522g or YALI0B19492g or YALI0B19800g or YALI0C09889g or YALI0C17237g or YALI0E10219g or YALI0F19866g | -
L-leucine transport, vacuoluar | H+ [vacuole] + L-leucine [cytoplasm] → H+ [cytoplasm] + L-leucine [vacuole] | several | - | YALI0F30063g | 11274162
L-lysine transport | H+ [extracellular] + L-lysine [extracellular] ⇌ H+ [cytoplasm] + L-lysine [cytoplasm] | several | - | YALI0B09537g or YALI0B16522g or YALI0B19338g or YALI0B19492g or YALI0B19800g or YALI0C09889g or YALI0C17237g or YALI0E10219g or YALI0F19866g | -
lysine transport | L-lysine [cytoplasm] → L-lysine [mitochondrion] | several | - | - | -
L-methionine transport | H+ [extracellular] + L-methionine [extracellular] ⇌ H+ [cytoplasm] + L-methionine [cytoplasm] | several | - | YALI0B16522g or YALI0B19492g or YALI0B19800g or YALI0C09889g or YALI0C17237g or YALI0E10219g or YALI0F19866g or YALI0F25795g | -
L-phenylalanine transport | H+ [extracellular] + L-phenylalanine [extracellular] ⇌ H+ [cytoplasm] + L-phenylalanine [cytoplasm] | several | - | YALI0B16522g or YALI0B19492g or YALI0B19800g or YALI0C09889g or YALI0C17237g or YALI0E10219g or YALI0F19866g | -
phenylalanine transport | L-phenylalanine [cytoplasm] → L-phenylalanine [mitochondrion] | several | - | - | -
L-proline transport | H+ [extracellular] + L-proline [extracellular] ⇌ H+ [cytoplasm] + L-proline [cytoplasm] | several | - | YALI0B09537g or YALI0B16522g or YALI0B19492g or YALI0B19800g or YALI0C09889g or YALI0C17237g or YALI0D15422g or YALI0E10219g or YALI0F19866g | -
L-proline transport | L-proline [cytoplasm] ⇌ L-proline [mitochondrion] | several | - | - | -
L-serine transport | H+ [extracellular] + L-serine [extracellular] ⇌ H+ [cytoplasm] + L-serine [cytoplasm] | several | - | YALI0B16522g or YALI0B19492g or YALI0B19800g or YALI0C00451g or YALI0C09889g or YALI0C17237g or YALI0D15422g or YALI0E10219g or YALI0E20713g or YALI0F19866g | -
L-serine transport | L-serine [cytoplasm] ⇌ L-serine [endoplasmic reticulum] | several | - | - | -
serine transport | L-serine [cytoplasm] ⇌ L-serine [mitochondrion] | several | - | - | -
L-serine transport, cytoplasm-ER membrane | L-serine [cytoplasm] ⇌ L-serine [endoplasmic reticulum membrane] | several | - | - | -
L-threonine transport | H+ [extracellular] + L-threonine [extracellular] ⇌ H+ [cytoplasm] + L-threonine [cytoplasm] | several | - | YALI0B16522g or YALI0B19492g or YALI0B19800g or YALI0C09889g or YALI0C17237g or YALI0E10219g or YALI0F19866g | 9489675
threonine transport | L-threonine [cytoplasm] → L-threonine [mitochondrion] | several | - | - | -
L-tryptophan transport | H+ [extracellular] + L-tryptophan [extracellular] ⇌ H+ [cytoplasm] + L-tryptophan [cytoplasm] | several | - | YALI0B16522g or YALI0B19492g or YALI0B19800g or YALI0C09889g or YALI0C17237g or YALI0E10219g or YALI0F19866g | 9573211
tryptophan transport | L-tryptophan [cytoplasm] → L-tryptophan [mitochondrion] | several | - | - | -
L-tyrosine transport | H+ [extracellular] + L-tyrosine [extracellular] ⇌ H+ [cytoplasm] + L-tyrosine [cytoplasm] | several | - | YALI0B16522g or YALI0B19492g or YALI0B19800g or YALI0C09889g or YALI0C17237g or YALI0E10219g or YALI0F19866g | -
L-tyrosine transport | H+ [vacuole] + L-tyrosine [cytoplasm] → H+ [cytoplasm] + L-tyrosine [vacuole] | several | - | YALI0F30063g | 15572352
tyrosine transport | L-tyrosine [cytoplasm] → L-tyrosine [mitochondrion] | several | - | - | -
tyrosine transport | L-tyrosine [cytoplasm] ⇌ L-tyrosine [peroxisome] | several | - | - | -
L-valine transport | H+ [extracellular] + L-valine [extracellular] ⇌ H+ [cytoplasm] + L-valine [cytoplasm] | several | - | YALI0B16522g or YALI0B19492g or YALI0B19800g or YALI0C09889g or YALI0C17237g or YALI0E10219g or YALI0F19866g | -
valine transport | L-valine [cytoplasm] ⇌ L-valine [mitochondrion] | several | - | - | -
lanosterol transport | lanosterol [extracellular] ⇌ lanosterol [cytoplasm] | several | - | YALI0E14729g or YALI0F17996g or YALI0D25828g or YALI0B02544g or YALI0C20265g or YALI0B12980g | 12077145
lanosterol transport, cytoplasm-ER membrane | lanosterol [cytoplasm] ⇌ lanosterol [endoplasmic reticulum membrane] | several | - | - | -
lanosterol transport, ER membrane-lipid particle | lanosterol [endoplasmic reticulum membrane] ⇌ lanosterol [lipid particle] | several | - | - | -
maltose transport | H+ [extracellular] + maltose [extracellular] → H+ [cytoplasm] + maltose [cytoplasm] | several | - | YALI0A14212g or YALI0B00396g | 7483839
NAD transport | NAD [cytoplasm] → NAD [mitochondrion] | several | - | YALI0E16478g | 16291748, 9169870
NAD transport | dAMP [mitochondrion] + NAD [cytoplasm] → dAMP [cytoplasm] + NAD [mitochondrion] | several | - | YALI0E16478g | 16291748
deoxyadenylate kinase | ATP + dAMP ⇌ ADP + dADP | cytoplasm | - | YALI0F09339g | -
dADP transport | dADP [cytoplasm] ⇌ dADP [nucleus] | several | - | - | -
NAD transport | AMP [mitochondrion] + NAD [cytoplasm] → AMP [cytoplasm] + NAD [mitochondrion] | several | - | YALI0E16478g | 16291748
NAD transport | dGMP [mitochondrion] + NAD [cytoplasm] → dGMP [cytoplasm] + NAD [mitochondrion] | several | - | YALI0E16478g | 16291748
nicotinate transport | nicotinate [extracellular] ⇌ nicotinate [cytoplasm] | several | - | YALI0F21109g or YALI0E27247g or YALI0F19536g or YALI0C08569g or YALI0D10043g or YALI0F28193g or YALI0E20273g or YALI0D12100g or YALI0C02783g or YALI0E20471g or YALI0F05984g or YALI0F28369g | 10869563
ornithine transport | H+ [cytoplasm] + ornithine [mitochondrion] → H+ [mitochondrion] + ornithine [cytoplasm] | several | - | YALI0D06798g or YALI0A20988g | 10428783
orntithine transport | H+ [extracellular] + ornithine [extracellular] ⇌ H+ [cytoplasm] + ornithine [cytoplasm] | several | - | YALI0B16522g or YALI0B19338g or YALI0B19492g or YALI0B19800g or YALI0C00451g or YALI0C09889g or YALI0C17237g or YALI0E10219g or YALI0F19866g | -
oxaloacetate transport | H+ [cytoplasm] + oxaloacetate [cytoplasm] → H+ [mitochondrion] + oxaloacetate [mitochondrion] | several | - | YALI0E04048g | -
pantothenate transport | H+ [extracellular] + (R)-pantothenate [extracellular] ⇌ (R)-pantothenate [cytoplasm] + H+ [cytoplasm] | several | - | YALI0F06842g | -
pentaprenyl diphosphate transport | pentaprenyl diphosphate [cytoplasm] ⇌ pentaprenyl diphosphate [mitochondrion] | several | - | - | 11583838
phosphate transport | H+ [extracellular] + phosphate [extracellular] ⇌ H+ [cytoplasm] + phosphate [cytoplasm] | several | - | YALI0A15125g or YALI0A21307g or YALI0E23859g or YALI0E31064g | -
phosphate transport | H+ [cytoplasm] + phosphate [cytoplasm] → H+ [mitochondrion] + phosphate [mitochondrion] | several | - | YALI0C05753g or YALI0F14223g | -
potassium transport | H+ [extracellular] + potassium [extracellular] ⇌ H+ [cytoplasm] + potassium [cytoplasm] | several | - | YALI0B17864g | 3043197
putrescine transport | H+ [cytoplasm] + putrescine [extracellular] ⇌ H+ [extracellular] + putrescine [cytoplasm] | several | - | YALI0A15576g or YALI0F07062g | 9920864
putrescine transport | H+ [vacuole] + putrescine [cytoplasm] ⇌ H+ [cytoplasm] + putrescine [vacuole] | several | - | YALI0A15576g or YALI0F07062g | 11171066
pyridoxine symport | H+ [extracellular] + pyridoxine [extracellular] ⇌ H+ [cytoplasm] + pyridoxine [cytoplasm] | several | - | YALI0D07392g | 12649274
S-adenosyl-L-methionine transport | H+ [extracellular] + S-adenosyl-L-methionine [extracellular] → H+ [cytoplasm] + S-adenosyl-L-methionine [cytoplasm] | several | - | YALI0B16522g or YALI0B19492g or YALI0B19800g or YALI0C09889g or YALI0C17237g or YALI0E10219g or YALI0F19866g | -
diphthine synthase | 2-(3-amino-3-carboxypropyl)-L-histidine + S-adenosyl-L-methionine → 2-[3-carboxy-3-(methylammonio)propyl]-L-histidine + H+ + S-adenosyl-L-homocysteine | cytoplasm | 2.1.1.314 | YALI0F17138g | 1508200